Cardiolipin Biosynthesis CL(i-12:0/i-19:0/a-17:0/a-25:0) (SMP0053383, PW054291)

Organism: Homo sapiens
Category: Disease

Description
Cardiolipin (CL) is an important component of the inner mitochondrial membrane where it constitutes about 20% of the total lipid composition. It is essential for the optimal function of numerous enzymes that are involved in mitochondrial energy metabolism. (Wikipedia) Cardiolipin biosynthesis occurs mainly in the mitochondria, but there also exists an alternative synthesis route for CDP-diacylglycerol that takes place in the endoplasmic reticulum. This second route may supplement this pathway. All membrane-localized enzymes are coloured dark green in the image. First, dihydroxyacetone phosphate (or glycerone phosphate) from glycolysis is used by the cytosolic enzyme glycerol-3-phosphate dehydrogenase [NAD(+)] to synthesize sn-glycerol 3-phosphate. Second, the mitochondrial outer membrane enzyme glycerol-3-phosphate acyltransferase esterifies an acyl-group to the sn-1 position of sn-glycerol 3-phosphate to form 1-acyl-sn-glycerol 3-phosphate (lysophosphatidic acid or LPA). Third, the enzyme 1-acyl-sn-glycerol-3-phosphate acyltransferase converts LPA into phosphatidic acid (PA or 1,2-diacyl-sn-glycerol 3-phosphate) by esterifying an acyl-group to the sn-2 position of the glycerol backbone. PA is then transferred to the inner mitochondrial membrane to continue cardiolipin synthesis. Fourth, magnesium-dependent phosphatidate cytidylyltransferase catalyzes the conversion of PA into CDP-diacylglycerol. Fifth, CDP-diacylglycerol--glycerol-3-phosphate 3-phosphatidyltransferase synthesizes phosphatidylglycerophosphate (PGP). Sixth, phosphatidylglycerophosphatase and protein-tyrosine phosphatase dephosphorylates PGP to form phosphatidylglycerol (PG). Last, cardiolipin synthase catalyzes the synthesis of cardiolipin by transferring a phosphatidyl group from a second CDP-diacylglycerol to PG. It requires a divalent metal cation cofactor. Newly synthesized cardiolipins undergo remodeling, a process carried out by the enzyme tafazzin. A mutated tafazzin gene disrupts this post-synthetic remodeling and causes Barth syndrome (BTHS), an X-linked human disease (PMID: 16973164). BTHS patients seem to lack acyl specificity and consequently, many potential cardiolipin species can exist (PMID: 16226238).

Reactions and transport
1. NADH + Dihydroxyacetone phosphate + Hydrogen Ion => NAD + Glycerol 3-phosphate; catalysed by Glycerol-3-phosphate dehydrogenase [NAD(+)], cytoplasmic (GPD1)
2. Isododecanoyl-CoA + Glycerol 3-phosphate => Coenzyme A + LPA(i-12:0/0:0); catalysed by Glycerol-3-phosphate acyltransferase 1, mitochondrial (GPAM)
3. LPA(i-12:0/0:0) + Isononadecanoyl-CoA => Coenzyme A + PA(i-12:0/i-19:0); catalysed by 1-acyl-sn-glycerol-3-phosphate acyltransferase epsilon (AGPAT5)
4. Cytidine triphosphate + PA(i-12:0/i-19:0) => CDP-DG(i-12:0/i-19:0) + Pyrophosphate; catalysed by Phosphatidate cytidylyltransferase 2 (CDS2); EC 2.7.7.41
5. CDP-DG(i-12:0/i-19:0) + Glycerol 3-phosphate => Cytidine monophosphate + PGP(i-12:0/i-19:0); catalysed by CDP-diacylglycerol--glycerol-3-phosphate 3-phosphatidyltransferase, mitochondrial (PGS1); EC 2.7.8.5
6. Water + PGP(i-12:0/i-19:0) => PG(i-12:0/i-19:0) + Phosphate; catalysed by Phosphatidylglycerophosphatase and protein-tyrosine phosphatase 1 (PTPMT1)
7. CDP-DG(a-17:0/a-25:0) + PG(i-12:0/i-19:0) => Cytidine monophosphate + CL(i-12:0/i-19:0/a-17:0/a-25:0); catalysed by Cardiolipin synthase (CRLS1)

Linked pathways
Glycolysis via Dihydroxyacetone phosphate

Proteins
Phosphatidate cytidylyltransferase 2 (CDS2, O95674); Cardiolipin synthase (CRLS1, Q9UJA2); CDP-diacylglycerol--glycerol-3-phosphate 3-phosphatidyltransferase, mitochondrial (PGS1, Q32NB8); Glycerol-3-phosphate acyltransferase 1, mitochondrial (GPAM, Q9HCL2); Glycerol-3-phosphate dehydrogenase [NAD(+)], cytoplasmic (GPD1, P21695); Phosphatidylglycerophosphatase and protein-tyrosine phosphatase 1 (PTPMT1, Q8WUK0); 1-acyl-sn-glycerol-3-phosphate acyltransferase epsilon (AGPAT5, Q9NUQ2)

Metabolites
CDP-DG(a-17:0/a-25:0); CDP-DG(i-12:0/i-19:0); CL(i-12:0/i-19:0/a-17:0/a-25:0); Coenzyme A; Cytidine monophosphate; Cytidine triphosphate; Dihydroxyacetone phosphate; Glycerol 3-phosphate; Hydrogen Ion; Isododecanoyl-CoA; Isononadecanoyl-CoA; LPA(i-12:0/0:0); NAD; NADH; PA(i-12:0/i-19:0); PG(i-12:0/i-19:0); PGP(i-12:0/i-19:0); Phosphate; Pyrophosphate; Water

References
PMID 16678169, PMID 21173190, PMID 22409430, PMID 18238778, PMID 16460752, PMID 24549054, PMID 7772607, PMID 14702039, PMID 17974005